Path2Models BMID000000142366: Aminoacyl-tRNA biosynthesis
Organism: Vibrio cholerae LMA3984-4
21 reactions and 25 genes.
The model assigns no subsystems; reactions are grouped by the KEGG pathway of their KEGG reaction, so a group may be only a fragment of its pathway. Arrows are two-way because the pipeline did not curate directions.

reaction | equation | compartment | EC | gene rule | PMID
MNXR55425_i: 10-Formyltetrahydrofolate:L-methionyl-tRNA N-formyltransferase | (6S)-5,6,7,8-tetrahydrofolate + N-formylmethionyl-tRNA(fMet) <-> 10-formyltetrahydrofolate(2-) + Met-tRNA(Met) | intracellular | 2.1.2.9 | VCLMA_A0043 | -
MNXR48613_i: L-Methionine:tRNAMet ligase (AMP-forming) | H(+) + diphosphate(3-) + AMP + Met-tRNA(Met) <-> ATP + L-methionine zwitterion + tRNA(Met) | intracellular | 6.1.1.10 | VCLMA_A0891 | -
MNXR48752_i: L-glutamate:tRNA(Glu) ligase (AMP-forming) | ATP + L-glutamate + tRNA(Glu) <-> diphosphate(3-) + AMP + L-glutamyl-tRNA(Glu) | intracellular | 6.1.1.17, 6.1.1.24 | VCLMA_A1939 | -
MNXR48610_i: L-Isoleucine:tRNA(Ile) ligase (AMP-forming) | H(+) + diphosphate(3-) + AMP + L-isoleucyl-tRNA(Ile) <-> L-isoleucine zwitterion + ATP + tRNA(Ile) | intracellular | 6.1.1.5 | VCLMA_A0604 | -
MNXR48605_i: L-Asparagine:tRNA(Asn) ligase (AMP-forming) | H(+) + diphosphate(3-) + AMP + Asn-tRNA(Asn) <-> L-asparagine zwitterion + ATP + tRNA(Asn) | intracellular | 6.1.1.22 | VCLMA_A1139 | -
MNXR48614_i: L-Phenylalanine:tRNA(Ala) ligase (AMP-forming) | H(+) + diphosphate(3-) + AMP + L-phenylalanyl-tRNA(Phe) <-> ATP + tRNA(Phe) + L-phenylalanine | intracellular | 6.1.1.20 | VCLMA_A1070 or VCLMA_A1071 | -
MNXR48603_i: L-Arginine:tRNA(Arg) ligase (AMP-forming) | 2 H(+) + diphosphate(3-) + AMP + Arg-tRNA(Arg) <-> ATP + L-argininium(1+) + tRNA(Arg) | intracellular | 6.1.1.19 | VCLMA_A1811 | -
MNXR35885_i: L-Glutamine:tRNA(Gln) ligase (AMP-forming) | H(+) + diphosphate(3-) + AMP + Gln-tRNA(Gln) <-> ATP + L-glutamine zwitterion + tRNA(Gln) | intracellular | 6.1.1.18 | VCLMA_A0854 | -
MNXR55176_i: L-Cysteine:tRNA(Cys) ligase (AMP-forming) | H(+) + ATP + L-cysteine zwitterion + tRNA(Cys) <-> diphosphate(3-) + AMP + L-cysteinyl-tRNA(Cys) | intracellular | 6.1.1.16 | VCLMA_A1597 | -
MNXR48608_i: glycine:tRNA(Gly) ligase (AMP-forming) | H(+) + diphosphate(3-) + AMP + glycyl-tRNA(Gly) <-> glycine + ATP + tRNA(Gly) | intracellular | 6.1.1.14 | VCLMA_A0018 or VCLMA_A0019 | -
MNXR55086_i: L-Aspartate:tRNA(Asp) ligase (AMP-forming) | ATP + L-aspartate(1-) + tRNA(Asp) <-> diphosphate(3-) + AMP + L-aspartyl-tRNA(Asn) | intracellular | 6.1.1.12, 6.1.1.23 | VCLMA_A1019 | -
MNXR48615_i: L-Serine:tRNA(Ser) ligase (AMP-forming) | H(+) + diphosphate(3-) + AMP + L-seryl-tRNA(Ser) <-> ATP + L-serine + tRNA(Ser) | intracellular | 6.1.1.11 | VCLMA_A0963 | -
MNXR60695_i: L-serine:tRNASec ligase (AMP-forming) | H(+) + ATP + L-serine + tRNA(Sec) <-> diphosphate(3-) + AMP + L-seryl-tRNA(Sec) | intracellular | 6.1.1.11 | VCLMA_A0963 | -
MNXR50045_i: L-Valine:tRNAVal ligase (AMP-forming) | H(+) + diphosphate(3-) + AMP + L-valyl-tRNA(Val) <-> L-valine zwitterion + ATP + tRNA(Val) | intracellular | 6.1.1.9 | VCLMA_A2203 | -
MNXR39686_i: L-Alanine:tRNA(Ala) ligase (AMP-forming) | H(+) + diphosphate(3-) + AMP + Ala-tRNA(Ala) <-> ATP + L-alanine zwitterion + tRNA(Ala) | intracellular | 6.1.1.7 | VCLMA_A0475 | -
MNXR55679_i: L-Lysine:tRNALys ligase (AMP-forming) | H(+) + ATP + L-lysinium(1+) + MNXM95609 <-> diphosphate(3-) + AMP + L-lysyl-tRNA(Lys) | intracellular | 6.1.1.6 | VCLMA_A0585 or VCLMA_A2346 | -
MNXR48611_i: L-Leucine:tRNA(Leu) ligase (AMP-forming) | H(+) + diphosphate(3-) + AMP + Leu-tRNA(Leu) <-> L-leucine zwitterion + ATP + tRNA(Leu) | intracellular | 6.1.1.4 | VCLMA_A0816 | -
MNXR48616_i: L-Threonine:tRNA(Thr) ligase (AMP-forming) | H(+) + diphosphate(3-) + AMP + L-threonyl-tRNA(Thr) <-> L-threonine zwitterion + ATP + tRNA(Thr) | intracellular | 6.1.1.3 | VCLMA_B0250 or VCLMA_B0255 | -
MNXR48617_i: L-Tryptophan -tRNA(Trp) ligase (AMP-forming) | H(+) + diphosphate(3-) + AMP + L-tryptophyl-tRNA(Trp) <-> ATP + tRNA(Trp) + L-tryptophan zwitterion | intracellular | 6.1.1.2 | VCLMA_A2318 | -
MNXR39679_i: L-Tyrosine:tRNA(Tyr) ligase (AMP-forming) | H(+) + diphosphate(3-) + AMP + L-tyrosyl-tRNA(Tyr) <-> ATP + L-tyrosine zwitterion + tRNA(Tyr) | intracellular | 6.1.1.1 | VCLMA_A0423 or VCLMA_A0552 | -
MNXR39691_i: L-proline:tRNA(Pro) ligase (AMP-forming) | H(+) + diphosphate(3-) + AMP + L-prolyl-tRNA(Pro) <-> L-proline + ATP + tRNA(Pro) | intracellular | 6.1.1.15 | VCLMA_A0749 | -

Genes: VCLMA_A0043, VCLMA_A1939, VCLMA_A0604, VCLMA_A1139, VCLMA_A1070, VCLMA_A1071, VCLMA_A1811, VCLMA_A0854, VCLMA_A1597, VCLMA_A0018, VCLMA_A0019, VCLMA_A1019, VCLMA_A0963, VCLMA_A0891, VCLMA_A2203, VCLMA_A0475, VCLMA_A0585, VCLMA_A2346, VCLMA_A0816, VCLMA_B0250, VCLMA_B0255, VCLMA_A2318, VCLMA_A0423, VCLMA_A0552, VCLMA_A0749